Cardiolipin Biosynthesis CL(i-15:0/17:0/18:0/i-21:0) (SMP0237625)

Organism: Homo sapiens
Category: Metabolite Pathway / Metabolic

Summary:
Cardiolipin (CL) is an important component of the inner mitochondrial membrane where it constitutes about 20% of the total lipid composition. It is essential for the optimal function of numerous enzymes that are involved in mitochondrial energy metabolism (Wikipedia). Cardiolipin biosynthesis occurs mainly in the mitochondria, but there also exists an alternative synthesis route for CDP-diacylglycerol that takes place in the endoplasmic reticulum. This second route may supplement this pathway. All membrane-localized enzymes are coloured dark green in the image. First, dihydroxyacetone phosphate (or glycerone phosphate) from glycolysis is used by the cytosolic enzyme glycerol-3-phosphate dehydrogenase [NAD(+)] to synthesize sn-glycerol 3-phosphate. Second, the mitochondrial outer membrane enzyme glycerol-3-phosphate acyltransferase esterifies an acyl-group to the sn-1 position of sn-glycerol 3-phosphate to form 1-acyl-sn-glycerol 3-phosphate (lysophosphatidic acid or LPA). Third, the enzyme 1-acyl-sn-glycerol-3-phosphate acyltransferase converts LPA into phosphatidic acid (PA or 1,2-diacyl-sn-glycerol 3-phosphate) by esterifying an acyl-group to the sn-2 position of the glycerol backbone. PA is then transferred to the inner mitochondrial membrane to continue cardiolipin synthesis. Fourth, magnesium-dependent phosphatidate cytidylyltransferase catalyzes the conversion of PA into CDP-diacylglycerol. Fifth, CDP-diacylglycerol--glycerol-3-phosphate 3-phosphatidyltransferase synthesizes phosphatidylglycerophosphate (PGP). Sixth, phosphatidylglycerophosphatase and protein-tyrosine phosphatase dephosphorylates PGP to form phosphatidylglycerol (PG). Last, cardiolipin synthase catalyzes the synthesis of cardiolipin by transferring a phosphatidyl group from a second CDP-diacylglycerol to PG. It requires a divalent metal cation cofactor.

Proteins:
Glycerol-3-phosphate dehydrogenase [NAD(+)], cytoplasmic (GPD1, P21695); 1-Acyl-sn-glycerol-3-phosphate acyltransferase epsilon (AGPAT5, Q9NUQ2); Phosphatidate cytidylyltransferase 2 (CDS2, O95674); CDP-diacylglycerol--glycerol-3-phosphate 3-phosphatidyltransferase, mitochondrial (PGS1, Q32NB8); Phosphatidylglycerophosphatase and protein-tyrosine phosphatase 1 (PTPMT1, Q8WUK0); Cardiolipin synthase (CRLS1, Q9UJA2)

Metabolites:
Cytidine monophosphate; Cytidine triphosphate; Dihydroxyacetone phosphate; Glycerol 3-phosphate; Heptadecanoyl-CoA; Isopentadecanoyl-CoA; LysoPA(i-15:0/0:0); NAD; NADH; PG(16:0/16:0)

Reactions among these elements:
1. Dihydroxyacetone phosphate + NADH => Glycerol 3-phosphate + NAD; catalyst: Glycerol-3-phosphate dehydrogenase [NAD(+)], cytoplasmic (GPD1)
2. Isopentadecanoyl-CoA + Glycerol 3-phosphate => Coenzyme A + LysoPA(i-15:0/0:0); catalyst: Glycerol-3-phosphate acyltransferase

References:
PMID 16678169, PMID 21173190, PMID 22409430, PMID 18238778, PMID 16460752, PMID 24549054, PMID 7772607, PMID 14702039, PMID 17974005